Cell Envelope Biosynthesis in Haemophilus influenzae Rd KW20
Subsystem of EMBL GEMs Haemophilus influenzae Rd KW20, a genome-scale metabolic model of Haemophilus influenzae Rd KW20. It holds 113 reactions and 29 genes.
The model file names no subsystems; reactions are grouped by the subsystem or pathway that their identifiers have in BiGG, VMH, KEGG or MetaCyc, so a group may be only a fragment of its pathway.

reaction | equation | compartment | EC | gene rule | PMID
3-oxoacyl-[acyl-carrier-protein] reductase (n-C4:0) | Acetoacetyl-ACP + H+ + Nicotinamide adenine dinucleotide phosphate - reduced <-> (3R)-3-Hydroxyacyl-[acyl-carrier protein] + Nicotinamide adenine dinucleotide phosphate | cytosol | 1.1.1.100 | NP_438325.1 | -
3-hydroxyacyl-[acyl-carrier-protein] dehydratase (n-C4:0) | (3R)-3-Hydroxyacyl-[acyl-carrier protein] -> But-2-enoyl-[acyl-carrier protein] + H2O | cytosol | 4.2.1.58 | NP_439220.1 or NP_439476.1 | -
Enoyl-[acyl-carrier-protein] reductase (NADH) (n-C4:0) | But-2-enoyl-[acyl-carrier protein] + H+ + Nicotinamide adenine dinucleotide - reduced -> Butyryl-ACP (n-C4:0ACP) + Nicotinamide adenine dinucleotide | cytosol | 2.3.1.- | NP_439876.2 | -
3-oxoacyl-[acyl-carrier-protein] synthase (n-C6:0) | Butyryl-ACP (n-C4:0ACP) + H+ + Malonyl-[acyl-carrier protein] -> 3-Oxohexanoyl-[acyl-carrier protein] + Acyl carrier protein + CO2 | cytosol | 2.3.1.86 | NP_439682.1 | -
3-oxoacyl-[acyl-carrier-protein] reductase (n-C6:0) | 3-Oxohexanoyl-[acyl-carrier protein] + H+ + Nicotinamide adenine dinucleotide phosphate - reduced <-> (R)-3-Hydroxyhexanoyl-[acyl-carrier protein] + Nicotinamide adenine dinucleotide phosphate | cytosol | 2.3.1.86 | NP_438325.1 | -
3-hydroxyacyl-[acyl-carrier-protein] dehydratase (n-C6:0) | (R)-3-Hydroxyhexanoyl-[acyl-carrier protein] -> H2O + Trans-Hex-2-enoyl-[acyl-carrier protein] | cytosol | 4.2.1.59 | NP_439220.1 or NP_439476.1 | -
Enoyl-[acyl-carrier-protein] reductase (NADH) (n-C6:0) | H+ + Nicotinamide adenine dinucleotide - reduced + Trans-Hex-2-enoyl-[acyl-carrier protein] -> Hexanoyl-ACP (n-C6:0ACP) + Nicotinamide adenine dinucleotide | cytosol | 2.3.1.- | NP_439876.2 | -
3-oxoacyl-[acyl-carrier-protein] synthase (n-C8:0) | H+ + Hexanoyl-ACP (n-C6:0ACP) + Malonyl-[acyl-carrier protein] -> 3-Oxooctanoyl-[acyl-carrier protein] + Acyl carrier protein + CO2 | cytosol | 2.3.1.86 | NP_439682.1 | -
3-oxoacyl-[acyl-carrier-protein] reductase (n-C8:0) | 3-Oxooctanoyl-[acyl-carrier protein] + H+ + Nicotinamide adenine dinucleotide phosphate - reduced <-> (R)-3-Hydroxyoctanoyl-[acyl-carrier protein] + Nicotinamide adenine dinucleotide phosphate | cytosol | 2.3.1.86 | NP_438325.1 | -
3-hydroxyacyl-[acyl-carrier-protein] dehydratase (n-C8:0) | (R)-3-Hydroxyoctanoyl-[acyl-carrier protein] -> H2O + Trans-Oct-2-enoyl-[acyl-carrier protein] | cytosol | 4.2.1.59 | NP_439220.1 or NP_439476.1 | -
Enoyl-[acyl-carrier-protein] reductase (NADH) (n-C8:0) | H+ + Nicotinamide adenine dinucleotide - reduced + Trans-Oct-2-enoyl-[acyl-carrier protein] -> Nicotinamide adenine dinucleotide + Octanoyl-ACP (n-C8:0ACP) | cytosol | 2.3.1.- | NP_439876.2 | -
3-oxoacyl-[acyl-carrier-protein] synthase (n-C10:0) | H+ + Malonyl-[acyl-carrier protein] + Octanoyl-ACP (n-C8:0ACP) -> 3-Oxodecanoyl-[acyl-carrier protein] + Acyl carrier protein + CO2 | cytosol | 2.3.1.86 | NP_439682.1 | -
3-oxoacyl-[acyl-carrier-protein] reductase (n-C10:0) | 3-Oxodecanoyl-[acyl-carrier protein] + H+ + Nicotinamide adenine dinucleotide phosphate - reduced <-> (R)-3-Hydroxydecanoyl-[acyl-carrier protein] + Nicotinamide adenine dinucleotide phosphate | cytosol | 2.3.1.86 | NP_438325.1 | -
3-hydroxyacyl-[acyl-carrier-protein] dehydratase (n-C10:0) | (R)-3-Hydroxydecanoyl-[acyl-carrier protein] -> H2O + Trans-Dec-2-enoyl-[acyl-carrier protein] | cytosol | 4.2.1.59 | NP_439220.1 or NP_439476.1 | -
Enoyl-[acyl-carrier-protein] reductase (NADH) (n-C10:0) | H+ + Nicotinamide adenine dinucleotide - reduced + Trans-Dec-2-enoyl-[acyl-carrier protein] -> Decanoyl-ACP (n-C10:0ACP) + Nicotinamide adenine dinucleotide | cytosol | 2.3.1.- | NP_439876.2 | -
3-oxoacyl-[acyl-carrier-protein] synthase (n-C12:0) | Decanoyl-ACP (n-C10:0ACP) + H+ + Malonyl-[acyl-carrier protein] -> 3-Oxododecanoyl-[acyl-carrier protein] + Acyl carrier protein + CO2 | cytosol | 2.3.1.86 | NP_439682.1 | -
3-oxoacyl-[acyl-carrier-protein] reductase (n-C12:0) | 3-Oxododecanoyl-[acyl-carrier protein] + H+ + Nicotinamide adenine dinucleotide phosphate - reduced <-> (R)-3-Hydroxydodecanoyl-[acyl-carrier protein] + Nicotinamide adenine dinucleotide phosphate | cytosol | 2.3.1.86 | NP_438325.1 | -
3-hydroxyacyl-[acyl-carrier-protein] dehydratase (n-C12:0) | (R)-3-Hydroxydodecanoyl-[acyl-carrier protein] -> H2O + Trans-Dodec-2-enoyl-[acyl-carrier protein] | cytosol | 4.2.1.59 | NP_439220.1 or NP_439476.1 | -
Enoyl-[acyl-carrier-protein] reductase (NADH) (n-C12:0) | H+ + Nicotinamide adenine dinucleotide - reduced + Trans-Dodec-2-enoyl-[acyl-carrier protein] -> Dodecanoyl-ACP (n-C12:0ACP) + Nicotinamide adenine dinucleotide | cytosol | 2.3.1.- | NP_439876.2 | -
3-oxoacyl-[acyl-carrier-protein] synthase (n-C14:0) | Dodecanoyl-ACP (n-C12:0ACP) + H+ + Malonyl-[acyl-carrier protein] -> 3-Oxotetradecanoyl-[acyl-carrier protein] + Acyl carrier protein + CO2 | cytosol | 2.3.1.86 | NP_439682.1 | -
3-oxoacyl-[acyl-carrier-protein] reductase (n-C14:0) | 3-Oxotetradecanoyl-[acyl-carrier protein] + H+ + Nicotinamide adenine dinucleotide phosphate - reduced <-> (R)-3-Hydroxytetradecanoyl-[acyl-carrier protein] + Nicotinamide adenine dinucleotide phosphate | cytosol | 2.3.1.86 | NP_438325.1 | -
3-hydroxyacyl-[acyl-carrier-protein] dehydratase (n-C14:0) | (R)-3-Hydroxytetradecanoyl-[acyl-carrier protein] -> H2O + Trans-Tetradec-2-enoyl-[acyl-carrier protein] | cytosol | 4.2.1.59 | NP_439220.1 or NP_439476.1 | -
Enoyl-[acyl-carrier-protein] reductase (NADH) (n-C14:0) | H+ + Nicotinamide adenine dinucleotide - reduced + Trans-Tetradec-2-enoyl-[acyl-carrier protein] -> Myristoyl-ACP (n-C14:0ACP) + Nicotinamide adenine dinucleotide | cytosol | 2.3.1.- | NP_439876.2 | -
3-oxoacyl-[acyl-carrier-protein] synthase (n-C16:0) | H+ + Malonyl-[acyl-carrier protein] + Myristoyl-ACP (n-C14:0ACP) -> 3-Oxohexadecanoyl-[acyl-carrier protein] + Acyl carrier protein + CO2 | cytosol | 2.3.1.86 | NP_439682.1 | -
3-oxoacyl-[acyl-carrier-protein] reductase (n-C16:0) | 3-Oxohexadecanoyl-[acyl-carrier protein] + H+ + Nicotinamide adenine dinucleotide phosphate - reduced <-> R-3-hydroxypalmitoyl-[acyl-carrier protein] + Nicotinamide adenine dinucleotide phosphate | cytosol | 2.3.1.86 | NP_438325.1 | -
3-hydroxyacyl-[acyl-carrier-protein] dehydratase (n-C16:0) | R-3-hydroxypalmitoyl-[acyl-carrier protein] -> H2O + Trans-Hexadec-2-enoyl-[acyl-carrier protein] | cytosol | 4.2.1.59 | NP_439220.1 or NP_439476.1 | -
Enoyl-[acyl-carrier-protein] reductase (NADH) (n-C16:0) | H+ + Nicotinamide adenine dinucleotide - reduced + Trans-Hexadec-2-enoyl-[acyl-carrier protein] -> Nicotinamide adenine dinucleotide + Palmitoyl-ACP (n-C16:0ACP) | cytosol | 1.3.1.9 | NP_439876.2 | -
3-oxoacyl-[acyl-carrier-protein] synthase (n-C18:0) | H+ + Malonyl-[acyl-carrier protein] + Palmitoyl-ACP (n-C16:0ACP) -> 3-Oxooctadecanoyl-[acyl-carrier protein] + Acyl carrier protein + CO2 | cytosol | 2.3.1.41 | NP_439682.1 | -
3-oxoacyl-[acyl-carrier-protein] reductase (n-C18:0) | 3-Oxooctadecanoyl-[acyl-carrier protein] + H+ + Nicotinamide adenine dinucleotide phosphate - reduced <-> (R)-3-Hydroxyoctadecanoyl-[acyl-carrier protein] + Nicotinamide adenine dinucleotide phosphate | cytosol | 1.1.1.100 | NP_438325.1 | -
3-hydroxyacyl-[acyl-carrier-protein] dehydratase (n-C18:0) | (R)-3-Hydroxyoctadecanoyl-[acyl-carrier protein] -> H2O + Trans-octadec-2-enoyl-[acyl-carrier protein] | cytosol | 4.2.1.61 | NP_439220.1 or NP_439476.1 | -
Enoyl-[acyl-carrier-protein] reductase (NADH) (n-C18:0) | H+ + Nicotinamide adenine dinucleotide - reduced + Trans-octadec-2-enoyl-[acyl-carrier protein] -> Nicotinamide adenine dinucleotide + Octadecanoyl-ACP (n-C18:0ACP) | cytosol | 1.3.1.9 | NP_439876.2 | -
Enoyl-[acyl-carrier-protein] reductase (NADPH) (n-C18:0) | H+ + Nicotinamide adenine dinucleotide phosphate - reduced + Trans-octadec-2-enoyl-[acyl-carrier protein] -> Nicotinamide adenine dinucleotide phosphate + Octadecanoyl-ACP (n-C18:0ACP) | cytosol | 1.3.1.10 | NP_439876.2 | -
Acyl-[acyl-carrier-protein] synthetase  (n-C14:1) | Acyl carrier protein + ATP + Tetradecenoate (n-C14:1) -> AMP + Diphosphate + Cis-tetradec-7-enoyl-[acyl-carrier protein] (n-C14:1) | cytosol | 6.2.1.20 | - | -
3-oxoacyl-[acyl-carrier-protein] synthase (n-C16:1) | H+ + Malonyl-[acyl-carrier protein] + Cis-tetradec-7-enoyl-[acyl-carrier protein] (n-C14:1) -> 3-oxo-cis-palm-9-eoyl-[acyl-carrier protein] + Acyl carrier protein + CO2 | cytosol | 2.3.1.41 | NP_439682.1 | -
3-oxoacyl-[acyl-carrier-protein] reductase (n-C16:1) | 3-oxo-cis-palm-9-eoyl-[acyl-carrier protein] + H+ + Nicotinamide adenine dinucleotide phosphate - reduced -> (R)-3-hydroxy-cis-palm-9-eoyl-[acyl-carrier protein] + Nicotinamide adenine dinucleotide phosphate | cytosol | 1.1.1.100 | NP_438325.1 | -
3-hydroxyacyl-[acyl-carrier-protein] dehydratase (n-C16:1) | (R)-3-hydroxy-cis-palm-9-eoyl-[acyl-carrier protein] -> H2O + Trans-3-cis-9-palmitoleoyl-[acyl-carrier protein] | cytosol | 4.2.1.61 | NP_439220.1 or NP_439476.1 | -
Enoyl-[acyl-carrier-protein] reductase (NADH) (n-C16:1) | H+ + Nicotinamide adenine dinucleotide - reduced + Trans-3-cis-9-palmitoleoyl-[acyl-carrier protein] -> Cis-hexadec-9-enoyl-[acyl-carrier protein] (n-C16:1) + Nicotinamide adenine dinucleotide | cytosol | 1.3.1.9 | NP_439876.2 | -
3-oxoacyl-[acyl-carrier-protein] synthase (n-C18:1) | H+ + Cis-hexadec-9-enoyl-[acyl-carrier protein] (n-C16:1) + Malonyl-[acyl-carrier protein] -> 3-oxo-cis-vacc-11-enoyl-[acyl-carrier protein] + Acyl carrier protein + CO2 | cytosol | 2.3.1.179 | NP_439682.1 | -
3-oxoacyl-[acyl-carrier-protein] reductase (n-C18:1) | 3-oxo-cis-vacc-11-enoyl-[acyl-carrier protein] + H+ + Nicotinamide adenine dinucleotide phosphate - reduced -> (R)-3-hydroxy-cis-vacc-11-enoyl-[acyl-carrier protein] + Nicotinamide adenine dinucleotide phosphate | cytosol | 1.1.1.100 | NP_438325.1 | -
3-hydroxyacyl-[acyl-carrier-protein] dehydratase (n-C18:1) | (R)-3-hydroxy-cis-vacc-11-enoyl-[acyl-carrier protein] -> H2O + Trans-3-cis-11-vacceoyl-[acyl-carrier protein] | cytosol | 4.2.1.61 | NP_439220.1 or NP_439476.1 | -
Enoyl-[acyl-carrier-protein] reductase (NADH) (n-C18:1) | H+ + Nicotinamide adenine dinucleotide - reduced + Trans-3-cis-11-vacceoyl-[acyl-carrier protein] -> Nicotinamide adenine dinucleotide + Cis-octadec-11-enoyl-[acyl-carrier protein] (n-C18:1) | cytosol | 1.3.1.9 | NP_439876.2 | -
Enoyl-[acyl-carrier-protein] reductase (NADPH) (n-C18:1) | H+ + Nicotinamide adenine dinucleotide phosphate - reduced + Trans-3-cis-11-vacceoyl-[acyl-carrier protein] -> Nicotinamide adenine dinucleotide phosphate + Cis-octadec-11-enoyl-[acyl-carrier protein] (n-C18:1) | cytosol | 1.3.1.10 | NP_439876.2 | -
Acyl-[acyl-carrier-protein] synthetase  (n-C16:0) | Acyl carrier protein + ATP + Hexadecanoate (n-C16:0) -> AMP + Palmitoyl-ACP (n-C16:0ACP) + Diphosphate | cytosol | 6.2.1.20 | - | -
Acyl-[acyl-carrier-protein] synthetase  (n-C16:1) | Acyl carrier protein + ATP + Hexadecenoate (n-C16:1) -> AMP + Cis-hexadec-9-enoyl-[acyl-carrier protein] (n-C16:1) + Diphosphate | cytosol | - | - | -
Acyl-[acyl-carrier-protein] synthetase  (n-C18:1) | Acyl carrier protein + ATP + Octadecenoate (n-C18:1) -> AMP + Cis-octadec-11-enoyl-[acyl-carrier protein] (n-C18:1) + Diphosphate | cytosol | - | - | -
Acyl-[acyl-carrier-protein] synthetase  (n-C18:0) | Acyl carrier protein + ATP + Octadecanoate (n-C18:0) -> AMP + Octadecanoyl-ACP (n-C18:0ACP) + Diphosphate | cytosol | 6.2.1.20 | - | -
Acyl-[acyl-carrier-protein] synthetase  (n-C12:0) | Acyl carrier protein + ATP + Dodecanoate (n-C12:0) -> AMP + Dodecanoyl-ACP (n-C12:0ACP) + Diphosphate | cytosol | 6.2.1. | - | -
Acyl-[acyl-carrier-protein] synthetase  (n-C8:0) | Acyl carrier protein + ATP + Octanoate (n-C8:0) -> AMP + Octanoyl-ACP (n-C8:0ACP) + Diphosphate | cytosol | 6.2.1. | - | -
Enoyl-[acyl-carrier-protein] reductase (NADPH) (n-C16:1) | H+ + Nicotinamide adenine dinucleotide phosphate - reduced + Trans-3-cis-9-palmitoleoyl-[acyl-carrier protein] -> Cis-hexadec-9-enoyl-[acyl-carrier protein] (n-C16:1) + Nicotinamide adenine dinucleotide phosphate | cytosol | 1.3.1.10 | NP_439876.2 | -
Enoyl-[acyl-carrier-protein] reductase (NADPH) (n-C16:0) | H+ + Nicotinamide adenine dinucleotide phosphate - reduced + Trans-Hexadec-2-enoyl-[acyl-carrier protein] -> Nicotinamide adenine dinucleotide phosphate + Palmitoyl-ACP (n-C16:0ACP) | cytosol | 1.3.1.10 | NP_439876.2 | -
Enoyl-[acyl-carrier-protein] reductase (NADPH) (n-C14:0) | H+ + Nicotinamide adenine dinucleotide phosphate - reduced + Trans-Tetradec-2-enoyl-[acyl-carrier protein] -> Myristoyl-ACP (n-C14:0ACP) + Nicotinamide adenine dinucleotide phosphate | cytosol | 2.3.1.86 | NP_439876.2 | -
Enoyl-[acyl-carrier-protein] reductase (NADPH) (n-C12:0) | H+ + Nicotinamide adenine dinucleotide phosphate - reduced + Trans-Dodec-2-enoyl-[acyl-carrier protein] -> Dodecanoyl-ACP (n-C12:0ACP) + Nicotinamide adenine dinucleotide phosphate | cytosol | 2.3.1.86 | NP_439876.2 | -
Enoyl-[acyl-carrier-protein] reductase (NADPH) (n-C10:0) | H+ + Nicotinamide adenine dinucleotide phosphate - reduced + Trans-Dec-2-enoyl-[acyl-carrier protein] -> Decanoyl-ACP (n-C10:0ACP) + Nicotinamide adenine dinucleotide phosphate | cytosol | 2.3.1.86 | NP_439876.2 | -
Trans-2-decenoyl-ACP isomerase | Trans-Dec-2-enoyl-[acyl-carrier protein] <-> Cis-dec-3-enoyl-[acyl-carrier protein] (n-C10:1) | cytosol | - | NP_439476.1 | -
3-oxoacyl-[acyl-carrier-protein] synthase (n-C12:1) | Cis-dec-3-enoyl-[acyl-carrier protein] (n-C10:1) + H+ + Malonyl-[acyl-carrier protein] -> 3-oxo-cis-dodec-5-enoyl-[acyl-carrier protein] + Acyl carrier protein + CO2 | cytosol | 2.3.1.41 | NP_439682.1 | -
3-oxoacyl-[acyl-carrier-protein] reductase (n-C12:1) | 3-oxo-cis-dodec-5-enoyl-[acyl-carrier protein] + H+ + Nicotinamide adenine dinucleotide phosphate - reduced -> (R)-3-hydroxy-cis-dodec-5-enoyl-[acyl-carrier protein] + Nicotinamide adenine dinucleotide phosphate | cytosol | 1.1.1.100 | NP_438325.1 | -
3-hydroxyacyl-[acyl-carrier-protein] dehydratase (n-C12:1) | (R)-3-hydroxy-cis-dodec-5-enoyl-[acyl-carrier protein] -> H2O + Trans-3-cis-5-dodecenoyl-[acyl-carrier protein] | cytosol | 4.2.1.61 | NP_439220.1 or NP_439476.1 | -
Enoyl-[acyl-carrier-protein] reductase (NADH) (n-C12:1) | H+ + Nicotinamide adenine dinucleotide - reduced + Trans-3-cis-5-dodecenoyl-[acyl-carrier protein] -> Cis-dodec-5-enoyl-[acyl-carrier protein] (n-C12:1) + Nicotinamide adenine dinucleotide | cytosol | 1.3.1.9 | NP_439876.2 | -
3-oxoacyl-[acyl-carrier-protein] synthase (n-C14:1) | Cis-dodec-5-enoyl-[acyl-carrier protein] (n-C12:1) + H+ + Malonyl-[acyl-carrier protein] -> 3-oxo-cis-myristol-7-eoyl-[acyl-carrier protein] + Acyl carrier protein + CO2 | cytosol | 2.3.1.41 | NP_439682.1 | -
3-oxoacyl-[acyl-carrier-protein] reductase (n-C14:1) | 3-oxo-cis-myristol-7-eoyl-[acyl-carrier protein] + H+ + Nicotinamide adenine dinucleotide phosphate - reduced -> (R)-3-hydroxy-cis-myristol-7-eoyl-[acyl-carrier protein] + Nicotinamide adenine dinucleotide phosphate | cytosol | 1.1.1.100 | NP_438325.1 | -
3-hydroxyacyl-[acyl-carrier-protein] dehydratase (n-C14:1) | (R)-3-hydroxy-cis-myristol-7-eoyl-[acyl-carrier protein] -> H2O + Trans-3-cis-7-myristoleoyl-[acyl-carrier protein] | cytosol | 4.2.1.61 | NP_439220.1 or NP_439476.1 | -
Enoyl-[acyl-carrier-protein] reductase (NADH) (n-C14:1) | H+ + Nicotinamide adenine dinucleotide - reduced + Trans-3-cis-7-myristoleoyl-[acyl-carrier protein] -> Nicotinamide adenine dinucleotide + Cis-tetradec-7-enoyl-[acyl-carrier protein] (n-C14:1) | cytosol | 1.3.1.9 | NP_439876.2 | -
Enoyl-[acyl-carrier-protein] reductase (NADPH) (n-C14:1) | H+ + Nicotinamide adenine dinucleotide phosphate - reduced + Trans-3-cis-7-myristoleoyl-[acyl-carrier protein] -> Nicotinamide adenine dinucleotide phosphate + Cis-tetradec-7-enoyl-[acyl-carrier protein] (n-C14:1) | cytosol | 1.3.1.10 | NP_439876.2 | -
Enoyl-[acyl-carrier-protein] reductase (NADPH) (n-C12:1) | H+ + Nicotinamide adenine dinucleotide phosphate - reduced + Trans-3-cis-5-dodecenoyl-[acyl-carrier protein] -> Cis-dodec-5-enoyl-[acyl-carrier protein] (n-C12:1) + Nicotinamide adenine dinucleotide phosphate | cytosol | 1.3.1.10 | NP_439876.2 | -
Enoyl-[acyl-carrier-protein] reductase (NADPH) (n-C8:0) | H+ + Nicotinamide adenine dinucleotide phosphate - reduced + Trans-Oct-2-enoyl-[acyl-carrier protein] -> Nicotinamide adenine dinucleotide phosphate + Octanoyl-ACP (n-C8:0ACP) | cytosol | 2.3.1.86 | NP_439876.2 | -
Enoyl-[acyl-carrier-protein] reductase (NADPH) (n-C6:0) | H+ + Nicotinamide adenine dinucleotide phosphate - reduced + Trans-Hex-2-enoyl-[acyl-carrier protein] -> Hexanoyl-ACP (n-C6:0ACP) + Nicotinamide adenine dinucleotide phosphate | cytosol | 2.3.1.86 | NP_439876.2 | -
Enoyl-[acyl-carrier-protein] reductase (NADPH) (n-C4:0) | But-2-enoyl-[acyl-carrier protein] + H+ + Nicotinamide adenine dinucleotide phosphate - reduced -> Butyryl-ACP (n-C4:0ACP) + Nicotinamide adenine dinucleotide phosphate | cytosol | 2.3.1.86 | NP_439876.2 | -
D-alanine-D-alanine ligase (reversible) | 2 D-Alanine + ATP <-> ADP + D-Alanyl-D-alanine + H+ + Phosphate | cytosol | 6.3.2.4 | NP_439298.1 | -
UDP-N-acetylmuramoyl-L-alanyl-D-glutamyl-meso-2,6-diaminopimeloyl-D-alanyl-D-alanine synthetase | D-Alanyl-D-alanine + ATP + UDP-N-acetylmuramoyl-L-alanyl-D-gamma-glutamyl-meso-2,6-diaminopimelate -> ADP + H+ + Phosphate + UDP-N-acetylmuramoyl-L-alanyl-D-glutamyl-meso-2,6-diaminopimeloyl-D-alanyl-D-alanine | cytosol | 6.3.2.10 | NP_439292.1 | -
Phospho-N-acetylmuramoyl-pentapeptide-transferase (meso-2,6-diaminopimelate) | Undecaprenyl phosphate + UDP-N-acetylmuramoyl-L-alanyl-D-glutamyl-meso-2,6-diaminopimeloyl-D-alanyl-D-alanine -> Undecaprenyl-diphospho-N-acetylmuramoyl-L-alanyl-D-glutamyl-meso-2,6-diaminopimeloyl-D-alanyl-D-alanine + UMP | cytosol | 2.7.8.13 | NP_439293.1 | -
UDP-N-acetylglucosamine-N-acetylmuramyl-(pentapeptide)pyrophosphoryl-undecaprenol N-acetylglucosamine transferase | UDP-N-acetyl-D-glucosamine + Undecaprenyl-diphospho-N-acetylmuramoyl-L-alanyl-D-glutamyl-meso-2,6-diaminopimeloyl-D-alanyl-D-alanine -> H+ + Undecaprenyl-diphospho-N-acetylmuramoyl-(N-acetylglucosamine)-L-ala-D-glu-meso-2,6-diaminopimeloyl-D-ala-D-ala + UDP | cytosol | 2.4.1.227 | NP_439296.1 | -
Ethanolamine ammonia-lyase | Ethanolamine -> Acetaldehyde + Ammonium | cytosol | 4.3.1.7 | - | -
Fatty-acid-CoA ligase (decanoate transport via vectoral Co-A coupling) | ATP [cytosol] + Coenzyme A [cytosol] + Decanoate (n-C10:0) [periplasm] + H+ [periplasm] -> AMP [cytosol] + Decanoyl-CoA (n-C10:0CoA) [cytosol] + H+ [cytosol] + Diphosphate [cytosol] | several | - | NP_438551.1 | -
Fatty-acid-CoA thioesterase (decanoate) | Decanoyl-CoA (n-C10:0CoA) + H2O -> Coenzyme A + Decanoate (n-C10:0) + H+ | cytosol | 3.1.2.2 | NP_438249.1 | -
Fatty-acid-CoA ligase (dodecanoate transport via vectoral Co-A coupling) | ATP [cytosol] + Coenzyme A [cytosol] + Dodecanoate (n-C12:0) [periplasm] + H+ [periplasm] -> AMP [cytosol] + Dodecanoyl-CoA (n-C12:0CoA) [cytosol] + H+ [cytosol] + Diphosphate [cytosol] | several | - | NP_438551.1 | -
Fatty-acid-CoA thioesterase (dodecanoate) | Dodecanoyl-CoA (n-C12:0CoA) + H2O -> Coenzyme A + Dodecanoate (n-C12:0) + H+ | cytosol | 3.1.2.2 | NP_438249.1 | -
Fatty-acid-CoA ligase (tetradecanoate transport via vectoral Co-A coupling) | ATP [cytosol] + Coenzyme A [cytosol] + H+ [periplasm] + Tetradecanoate (n-C14:0) [periplasm] -> AMP [cytosol] + H+ [cytosol] + Diphosphate [cytosol] + Tetradecanoyl-CoA (n-C14:0CoA) [cytosol] | several | - | NP_438551.1 | -
Fatty-acid-CoA thioesterase (tetradecanoate) | H2O + Tetradecanoyl-CoA (n-C14:0CoA) -> Coenzyme A + H+ + Tetradecanoate (n-C14:0) | cytosol | 3.1.2.2 | NP_438249.1 or NP_438987.1 | -
Fatty-acid-CoA ligase (tetradecenoate transport via vectoral Co-A coupling) | ATP [cytosol] + Coenzyme A [cytosol] + H+ [periplasm] + Tetradecenoate (n-C14:1) [periplasm] -> AMP [cytosol] + H+ [cytosol] + Diphosphate [cytosol] + Tetradecenoyl-CoA (n-C14:1CoA) [cytosol] | several | - | NP_438551.1 | -
Fatty-acid-CoA thioesterase (tetradecenoate) | H2O + Tetradecenoyl-CoA (n-C14:1CoA) -> Coenzyme A + H+ + Tetradecenoate (n-C14:1) | cytosol | - | NP_438249.1 | -
Fatty-acid-CoA ligase (hexadecanoate transport via vectoral Co-A coupling) | ATP [cytosol] + Coenzyme A [cytosol] + H+ [periplasm] + Hexadecanoate (n-C16:0) [periplasm] -> AMP [cytosol] + H+ [cytosol] + Palmitoyl-CoA (n-C16:0CoA) [cytosol] + Diphosphate [cytosol] | several | - | NP_438551.1 | -
Fatty-acid-CoA thioesterase (hexadecanoate) | H2O + Palmitoyl-CoA (n-C16:0CoA) -> Coenzyme A + H+ + Hexadecanoate (n-C16:0) | cytosol | 3.1.2.22 | NP_438249.1 or NP_438987.1 | -
Fatty-acid-CoA ligase (hexadecenoate transport via vectoral Co-A coupling) | ATP [cytosol] + Coenzyme A [cytosol] + H+ [periplasm] + Hexadecenoate (n-C16:1) [periplasm] -> AMP [cytosol] + H+ [cytosol] + Hexadecenoyl-CoA (n-C16:1CoA) [cytosol] + Diphosphate [cytosol] | several | - | NP_438551.1 | -
Fatty-acid-CoA thioesterase (hexadecenoate) | H2O + Hexadecenoyl-CoA (n-C16:1CoA) -> Coenzyme A + H+ + Hexadecenoate (n-C16:1) | cytosol | - | NP_438249.1 or NP_438987.1 | -
Fatty-acid-CoA ligase (octadecanoate transport via vectoral Co-A coupling) | ATP [cytosol] + Coenzyme A [cytosol] + H+ [periplasm] + Octadecanoate (n-C18:0) [periplasm] -> AMP [cytosol] + H+ [cytosol] + Diphosphate [cytosol] + Stearoyl-CoA (n-C18:0CoA) [cytosol] | several | - | NP_438551.1 | -
Fatty-acid-CoA thioesterase (octadecanoate) | H2O + Stearoyl-CoA (n-C18:0CoA) -> Coenzyme A + H+ + Octadecanoate (n-C18:0) | cytosol | 3.1.2.2 | NP_438249.1 | -
Fatty-acid-CoA ligase (octadecenoate transport via vectoral Co-A coupling) | ATP [cytosol] + Coenzyme A [cytosol] + H+ [periplasm] + Octadecenoate (n-C18:1) [periplasm] -> AMP [cytosol] + H+ [cytosol] + Octadecenoyl-CoA (n-C18:1CoA) [cytosol] + Diphosphate [cytosol] | several | - | NP_438551.1 | -
Fatty-acid-CoA thioesterase (octadecenoate) | H2O + Octadecenoyl-CoA (n-C18:1CoA) -> Coenzyme A + H+ + Octadecenoate (n-C18:1) | cytosol | - | NP_438249.1 | -
Fatty-acid-CoA ligase (hexanoate transport via vectoral Co-A coupling) | ATP [cytosol] + Coenzyme A [cytosol] + H+ [periplasm] + Hexanoate (n-C6:0) [periplasm] -> AMP [cytosol] + H+ [cytosol] + Hexanoyl-CoA (n-C6:0CoA) [cytosol] + Diphosphate [cytosol] | several | - | NP_438551.1 | -
Fatty-acid-CoA thioesterase (hexanoate) | H2O + Hexanoyl-CoA (n-C6:0CoA) -> Coenzyme A + H+ + Hexanoate (n-C6:0) | cytosol | - | NP_438249.1 | -
Fatty-acid-CoA ligase (octanoate transport via vectoral Co-A coupling) | ATP [cytosol] + Coenzyme A [cytosol] + H+ [periplasm] + Octanoate (n-C8:0) [periplasm] -> AMP [cytosol] + H+ [cytosol] + Octanoyl-CoA (n-C8:0CoA) [cytosol] + Diphosphate [cytosol] | several | - | NP_438551.1 | -
Fatty-acid-CoA thioesterase (octanoate) | H2O + Octanoyl-CoA (n-C8:0CoA) -> Coenzyme A + H+ + Octanoate (n-C8:0) | cytosol | - | NP_438249.1 | -
Glucosamine-1-phosphate N-acetyltransferase | Acetyl-CoA + D-Glucosamine 1-phosphate -> N-Acetyl-D-glucosamine 1-phosphate + Coenzyme A + H+ | cytosol | 2.3.1.157 | NP_438802.1 | -
UDP-N-acetylglucosamine diphosphorylase | N-Acetyl-D-glucosamine 1-phosphate + H+ + UTP -> Diphosphate + UDP-N-acetyl-D-glucosamine | cytosol | 2.7.7.23 | NP_438802.1 | -
UDP-N-acetylglucosamine 1-carboxyvinyltransferase | Phosphoenolpyruvate + UDP-N-acetyl-D-glucosamine -> Phosphate + UDP-N-acetyl-3-O-(1-carboxyvinyl)-D-glucosamine | cytosol | 2.5.1.7 | NP_439238.1 | -
UDP-N-acetylenolpyruvoylglucosamine reductase | H+ + Nicotinamide adenine dinucleotide phosphate - reduced + UDP-N-acetyl-3-O-(1-carboxyvinyl)-D-glucosamine -> Nicotinamide adenine dinucleotide phosphate + UDP-N-acetylmuramate | cytosol | 1.3.1.98 | NP_438437.1 | -
UDP-N-acetylmuramoyl-L-alanine synthetase | L-Alanine + ATP + UDP-N-acetylmuramate -> ADP + H+ + Phosphate + UDP-N-acetylmuramoyl-L-alanine | cytosol | 6.3.2.8 | NP_439297.1 | -
UDP-N-acetylmuramoyl-L-alanyl-D-glutamate synthetase | ATP + D-Glutamate + UDP-N-acetylmuramoyl-L-alanine -> ADP + H+ + Phosphate + UDP-N-acetylmuramoyl-L-alanyl-D-glutamate | cytosol | 6.3.2.9 | NP_439294.1 | -
UDP-N-acetylmuramoyl-L-alanyl-D-glutamyl-meso-2,6-diaminopimelate synthetase | Meso-2,6-Diaminoheptanedioate + ATP + UDP-N-acetylmuramoyl-L-alanyl-D-glutamate -> ADP + H+ + Phosphate + UDP-N-acetylmuramoyl-L-alanyl-D-gamma-glutamyl-meso-2,6-diaminopimelate | cytosol | 6.3.2.13 | NP_438345.1 or NP_439291.1 | -
Glucose-1-phosphate thymidylyltransferase | DTTP + D-Glucose 1-phosphate + H+ -> DTDPglucose + Diphosphate | cytosol | 2.7.7.24 | - | -
DTDPglucose 4,6-dehydratase | DTDPglucose -> DTDP-4-dehydro-6-deoxy-D-glucose + H2O | cytosol | 4.2.1.46 | NP_439034.2 or NP_439175.1 | -
DTDP-4-dehydrorhamnose 3,5-epimerase | DTDP-4-dehydro-6-deoxy-D-glucose -> DTDP-4-dehydro-6-deoxy-L-mannose | cytosol | 5.1.3.13 | - | -
DTDP-4-dehydrorhamnose reductase | DTDP-4-dehydro-6-deoxy-L-mannose + H+ + Nicotinamide adenine dinucleotide phosphate - reduced -> DTDP-L-rhamnose + Nicotinamide adenine dinucleotide phosphate | cytosol | 1.1.1.133 | - | -
UTP-glucose-1-phosphate uridylyltransferase (irreversible) | D-Glucose 1-phosphate + H+ + UTP -> Diphosphate + UDPglucose | cytosol | 2.7.7.9 | NP_438972.1 | -
Glutamine-fructose-6-phosphate transaminase | D-Fructose 6-phosphate + L-Glutamine -> D-Glucosamine 6-phosphate + L-Glutamate | cytosol | 2.6.1.16 | NP_438590.1 | -
Phosphoglucosamine mutase | D-Glucosamine 1-phosphate <-> D-Glucosamine 6-phosphate | cytosol | 5.4.2.10 | NP_439488.1 or NP_439614.1 | -
Glutamate racemase | D-Glutamate <-> L-Glutamate | cytosol | 5.1.1.3 | NP_439883.1 | -
Myo-inositol 1-phosphatase | H2O + 1D-myo-Inositol 1-phosphate -> Myo-Inositol + Phosphate | cytosol | 3.1.3.25 | NP_439097.1 | -
Phospholipase A (phosphatidylglycerol) | H2O + 0.02 Phosphatidylglycerol (Ecoli) -> H+ + 0.36 Hexadecanoate (n-C16:0) + 0.07 Hexadecenoate (n-C16:1) + 0.5 Octadecenoate (n-C18:1) + 0.02 Tetradecanoate (n-C14:0) + 0.05 Tetradecenoate (n-C14:1) + 0.02 Acyl-glycerophosphoglycerol (E.coli) | cytosol | - | - | -
Lysophospholipase L (acyl-glycerophosphoglycerol) | H2O + 0.02 Acyl-glycerophosphoglycerol (E.coli) -> Glycerophosphoglycerol + H+ + 0.36 Hexadecanoate (n-C16:0) + 0.07 Hexadecenoate (n-C16:1) + 0.5 Octadecenoate (n-C18:1) + 0.02 Tetradecanoate (n-C14:0) + 0.05 Tetradecenoate (n-C14:1) | cytosol | - | NP_438805.1 | -
Phosphlipase A (phosphatidylethanolamine) | H2O + 0.02 Phosphatidylethanolamine (ecoli) -> H+ + 0.36 Hexadecanoate (n-C16:0) + 0.07 Hexadecenoate (n-C16:1) + 0.5 Octadecenoate (n-C18:1) + 0.02 Tetradecanoate (n-C14:0) + 0.05 Tetradecenoate (n-C14:1) + 0.02 Acyl-glycerophosphoethanolamine (E.coli) | cytosol | - | - | -
Lysophospholipase L (acyl-glycerophosphoethanolamine) | H2O + 0.02 Acyl-glycerophosphoethanolamine (E.coli) -> Sn-Glycero-3-phosphoethanolamine + H+ + 0.36 Hexadecanoate (n-C16:0) + 0.07 Hexadecenoate (n-C16:1) + 0.5 Octadecenoate (n-C18:1) + 0.02 Tetradecanoate (n-C14:0) + 0.05 Tetradecenoate (n-C14:1) | cytosol | - | NP_438805.1 | -
Undecaprenyl-diphosphatase | H2O + Undecaprenyl diphosphate -> H+ + Phosphate + Undecaprenyl phosphate | cytosol | - | NP_438379.1 | -